Path2Models BMID000000140513: Glycosylphosphatidylinositol(GPI)-anchor biosynthesis
Organism: Sus scrofa
8 reactions and 16 genes.
The model assigns no subsystems; reactions are grouped by the KEGG pathway of their KEGG reaction, so a group may be only a fragment of its pathway. Arrows are two-way because the pipeline did not curate directions.

1. R05916_c (MNXR59963_i), EC 2.4.1.198
   UDP + MNXM9315 <=> UDP-N-acetyl-alpha-D-glucosamine(2-) + a 1-phosphatidyl-1D-myo-inositol  (intracellular)
   Genes: PIGY or DPM2 or PIGQ or PIGP or PIGH or PIGC or PIGA

2. MNXR16366_i, EC 3.5.1.89
   H2O + MNXM9315 <=> acetate + MNXM7902  (intracellular)
   Genes: PIGL

3. glycoprotein-phosphatidylinositol phosphatidohydrolase (MNXR16762_i), EC 3.1.4.50
   H2O + MNXM7902 <=> a 1,2-diacylglycerol-3-phosphate + 6-(alpha-D-glucosazaniumyl)-1D-myo-inositol  (intracellular)
   Genes: GPLD1

4. MNXR36237_i, EC 2.4.1.-
   Dolichyl phosphate + MNXM9301 <=> Dolichyl phosphate D-mannose + MNXM9300  (intracellular)
   Genes: PIGV or PIGV

5. R05919_c (MNXR36236_i)
   Dolichyl phosphate + MNXM9293 <=> Dolichyl phosphate D-mannose + MNXM9282  (intracellular)
   Genes: PIGX or PIGM

6. MNXR36357_i
   Dolichyl phosphate + MNXM9266 <=> Dolichyl phosphate D-mannose + MNXM7903  (intracellular)
   Genes: PIGZ or PIGZ

7. MNXR60657_i
   sn-glycero-3-phosphoethanolamine zwitterion + MNXM7903 <=> MNXM13348 + 1,2-diacyl-sn-glycerol  (intracellular)
   Genes: PIGF or PIGO

8. MNXR59964_i, EC 2.7.-.-
   1,2-diacyl-sn-glycerol + MNXM9300 <=> sn-glycero-3-phosphoethanolamine zwitterion + MNXM9293  (intracellular)
   Genes: PIGN

Genes: PIGY, DPM2, PIGQ, PIGP, PIGH, PIGC, PIGA, PIGX, PIGM, PIGF, PIGO, PIGL, PIGN, GPLD1, PIGV, PIGZ